One subsystem of 1496.5991.PATRIC.KEGGprot.bhi (csbl/cdifficile_diet_interactions), a genome-scale metabolic model of an organism or community that the file does not name: 7 reactions and 16 genes.
The model file names no subsystems; reactions are grouped by the subsystem or pathway that their identifiers have in BiGG, VMH, KEGG or MetaCyc, so a group may be only a fragment of its pathway.
The model names genes by KEGG entries, such as cdf:CD630_07150. These are probably homologs, not this organism's own genes.

- Phosphate + Butyryl-CoA <=> Butanoylphosphate + CoA in the cytosol. Butanoyl-Coa:Phosphate Butanoyltransferase (EC 2.3.1.19), encoded by cdf:CD630_07150 or cni:Calni_0776 or cdf:CD630_01120 or ddf:DEFDS_1240 or cdf:CD630_24250.
- Butyrate + ATP <=> Butanoylphosphate + ADP in the cytosol. Atp:Butanoate 1-Phosphotransferase (EC 2.7.2.7), encoded by cdf:CD630_24260 or cdf:CD630_01130 or cdf:CD630_23790.
- 3-Butenoyl-CoA <=> Crotonyl-CoA in the cytosol. Vinylacetyl-CoA delta3-delta2-isomerase (EC 5.3.3.3), encoded by cdf:CD630_23410.
- NADPH + H+ + Succinyl-CoA <=> NADP + CoA + 4-Oxobutanoate in the cytosol. Succinate-Semialdehyde:Nadp+ Oxidoreductase (Coa-Acylating) (EC 1.2.1.76), encoded by cdf:CD630_23420.
- 4-Oxobutanoate + NADH + H+ <=> 4-Hydroxybutanoate + NAD in the cytosol. 4-Hydroxybutanoate:NAD+ oxidoreductase (EC 1.1.1.61, 1.2.1.16), encoded by cdc:CD196_2181.
- Acetyl-CoA + 4-Hydroxybutanoate <=> 4-Hydroxybutyryl-CoA + Acetate in the cytosol. RXN-8889 (EC 2.8.3.-), encoded by med:MELS_0437 or ctyk:CTK_C07660 or cdf:CD630_23390.
- Acetate + Butyryl-CoA <=> Acetyl-CoA + Butyrate in the cytosol. Butanoyl-CoA:acetate CoA-transferase (EC 2.8.3.8), encoded by cdc:CD196_2518 or cdf:CD630_26780.

Genes: cdf:CD630_24260, cdf:CD630_01130, cdf:CD630_23790, cdc:CD196_2181, cdc:CD196_2518, cdf:CD630_26780, cdf:CD630_07150, cni:Calni_0776, cdf:CD630_01120, ddf:DEFDS_1240, cdf:CD630_24250, cdf:CD630_23410, med:MELS_0437, ctyk:CTK_C07660, cdf:CD630_23390, cdf:CD630_23420

Subsystem: Butanoate metabolism